One subsystem of B_thetaiotaomicron_VPI5482 (cumbof/muODE), a genome-scale metabolic model of an organism or community that the file does not name: 28 reactions and 9 genes.

1. (S)-malate:NAD+ oxidoreductase, EC 1.1.1.37
   NAD + L-Malate ⇌ H+ + NADH + Oxaloacetate  (cytosol)
   Genes: NC_004663_1_4014

2. acetyl-CoA:oxaloacetate C-acetyltransferase (thioester-hydrolysing), EC 2.3.3.3, 2.3.3.16, 2.3.3.1
   H2O + Acetyl-CoA + Oxaloacetate → H+ + CoA + Citrate  (cytosol)

3. citrate hydroxymutase, EC 4.2.1.3
   Citrate ⇌ Isocitrate  (cytosol)
   Genes: NC_004663_1_2129

4. Isocitrate:NADP+ oxidoreductase (decarboxylating), EC 1.1.1.42
   NADP + Isocitrate → CO2 + NADPH + 2-Oxoglutarate  (cytosol)
   Genes: NC_004663_1_2128

5. 2-oxoglutarate synthase, EC 1.2.7.3
   CO2 + H+ + Succinyl-CoA + 2 Reducedferredoxin ⇌ 2-Oxoglutarate + CoA + 2 Oxidizedferredoxin  (cytosol)
   Genes: NC_004663_1_2899

6. Isocitrate:NADP+ oxidoreductase (decarboxylating), EC 1.1.1.42
   NADP + Isocitrate ⇌ H+ + NADPH + Oxalosuccinate  (cytosol)
   Genes: NC_004663_1_2128

7. oxalosuccinate carboxy-lyase (2-oxoglutarate-forming), EC 1.1.1.42
   H+ + Oxalosuccinate → CO2 + 2-Oxoglutarate  (cytosol)
   Genes: NC_004663_1_2128

8. Isocitrate:NADP+ oxidoreductase, EC 1.1.1.42
   NADP + D-threo-Isocitric acid ⇌ H+ + NADPH + Oxalosuccinate  (cytosol)
   Genes: NC_004663_1_2128

9. Isocitrate:NADP+ oxidoreductase, EC 1.1.1.42
   NADP + D-erythro-Isocitric acid ⇌ H+ + NADPH + Oxalosuccinate  (cytosol)
   Genes: NC_004663_1_2128

10. isocitrate hydro-lyase (cis-aconitate-forming), EC 4.2.1.3
   Isocitrate ⇌ H2O + cis-Aconitate  (cytosol)
   Genes: NC_004663_1_2129

11. citrate hydro-lyase (cis-aconitate-forming), EC 4.2.1.3
   Citrate ⇌ H2O + cis-Aconitate  (cytosol)
   Genes: NC_004663_1_2129

12. isocitrate hydro-lyase (cis-aconitate-forming), EC 4.2.1.3
   D-threo-Isocitric acid ⇌ H2O + cis-Aconitate  (cytosol)
   Genes: NC_004663_1_2129

13. isocitrate hydro-lyase (cis-aconitate-forming), EC 4.2.1.3
   D-erythro-Isocitric acid ⇌ H2O + cis-Aconitate  (cytosol)
   Genes: NC_004663_1_2129

14. citrate hydroxymutase, EC 4.2.1.3
   Citrate ⇌ D-threo-Isocitric acid  (cytosol)
   Genes: NC_004663_1_2129

15. Isocitrate:NADP+ oxidoreductase (decarboxylating), EC 1.1.1.42
   NADP + D-threo-Isocitric acid → CO2 + NADPH + 2-Oxoglutarate  (cytosol)
   Genes: NC_004663_1_2128

16. citrate hydroxymutase, EC 4.2.1.3
   Citrate ⇌ D-erythro-Isocitric acid  (cytosol)
   Genes: NC_004663_1_2129

17. Isocitrate:NADP+ oxidoreductase (decarboxylating), EC 1.1.1.42
   NADP + D-erythro-Isocitric acid → CO2 + NADPH + 2-Oxoglutarate  (cytosol)
   Genes: NC_004663_1_2128

18. (S)-malate hydro-lyase (fumarate-forming), EC 4.2.1.2
   L-Malate ⇌ H2O + Fumarate  (cytosol)
   Genes: NC_004663_1_2315 or NC_004663_1_2812

19. fumarate reductase, EC 1.3.5.1
   Fumarate + Menaquinol 8 → Succinate + Menaquinone 8  (cytosol)
   Genes: NC_004663_1_3262

20. Succinate:CoA ligase (ADP-forming), EC 6.2.1.5
   ATP + CoA + Succinate ⇌ ADP + Phosphate + Succinyl-CoA  (cytosol)
   Genes: NC_004663_1_808 and NC_004663_1_809

21. fumarate reductase complex (i.e. FRD, involved in anaerobic respiration, repressed in aerobic respiration), EC 1.3.5.1
   Succinate + Ubiquinone-8 → Fumarate + Ubiquinol-8  (cytosol)
   Genes: NC_004663_1_3262

22. fumarate reductase, EC 1.3.5.1
   Fumarate + 2-Demethylmenaquinol 8 → Succinate + 2-Demethylmenaquinone 8  (cytosol)
   Genes: NC_004663_1_3262

23. Succinic dehydrogenase, EC 1.3.5.1
   Succinate + Ubiquinone-6 → Fumarate + Ubiquinol-6  (cytosol)
   Genes: NC_004663_1_3262

24. fumarate reductase, EC 1.3.5.1
   Fumarate + Menaquinol6 → Succinate + Menaquinone6  (cytosol)
   Genes: NC_004663_1_3262

25. succinate dehydrogenase (menaquinol 7:0 proton), EC 1.3.5.1
   Fumarate [cytosol] + mql7 [extracellular space] ⇌ Succinate [cytosol] + Menaquinone 7 [extracellular space]
   Genes: NC_004663_1_3262

26. succinate dehydrogenase (methylmenaquinol 7: 0proton), EC 1.3.5.1
   Fumarate [cytosol] + methymenaquinol 7 [extracellular space] → Succinate [cytosol] + methylmenaquinone 7 [extracellular space]
   Genes: NC_004663_1_3262

27. Itaconate:CoA ligase (ADP-forming), EC 6.2.1.5
   H+ + ATP + CoA + Itaconate ⇌ ADP + Phosphate + Itaconyl-CoA  (cytosol)
   Genes: NC_004663_1_808 and NC_004663_1_809

28. 3-(3,5-Diiodo-4-hydroxyphenyl)lactate:NAD+ oxidoreductase, EC 1.1.1.37
   NAD + 3-(3,5-Diiodo-4-hydroxyphenyl)lactate ⇌ H+ + NADH + 3,5-Diiodo-4-hydroxyphenylpyruvate  (cytosol)
   Genes: NC_004663_1_4014

Genes: NC_004663_1_2128, NC_004663_1_4014, NC_004663_1_808, NC_004663_1_809, NC_004663_1_2315, NC_004663_1_2812, NC_004663_1_2129, NC_004663_1_3262, NC_004663_1_2899

Subsystem: TCA cycle V (2-oxoglutarate synthase)